Cysteine and methionine metabolism - Mesorhizobium sp. Pch-S
KEGG pathway mesp00270
Organism: Mesorhizobium sp. Pch-S (Prokaryotes > Bacteria > Alphaproteobacteria > Mesorhizobium)
Projected from a reference pathway through KEGG orthologs, so not all of it need apply to this organism.
Class: Metabolism > Amino acid metabolism

Cysteine and methionine are sulfur-containing amino acids. Cysteine is synthesized from serine through different pathways in different organism groups. In bacteria and plants, cysteine is converted from serine (via acetylserine) by transfer of hydrogen sulfide. In animals, methionine-derived homocysteine is used as sulfur source and its condensation product with serine (cystathionine) is converted to cysteine. Cysteine is metabolized to pyruvate in multiple routes. Methionine is an essential amino acid, which animals cannot synthesize. In bacteria and plants, methionine is synthesized from aspartate. S-Adenosylmethionine (SAM), synthesized from methionine and ATP, is a methyl group donor in many important transfer reactions including DNA methylation for regulation of gene expression. SAM may also be used to regenerate methionine in the methionine salvage pathway.

Methionine degradation (module M00035, complete in this genome):
1) L-Methionine => S-Adenosyl-L-methionine. Orthophosphate + Diphosphate + S-Adenosyl-L-methionine <=> ATP + L-Methionine + H2O (R00177, EC 2.5.1.6). Catalysed by S-adenosylmethionine synthetase: C1M53_02060.
2) S-Adenosyl-L-methionine => S-Adenosyl-L-homocysteine. S-Adenosyl-L-methionine + DNA cytosine <=> S-Adenosyl-L-homocysteine + 5-Methylcytosine in DNA (R04858, EC 2.1.1.37). Catalysed by DNA (cytosine-5)-methyltransferase 1: C1M53_06970.
3) S-Adenosyl-L-homocysteine => L-Homocysteine. S-Adenosyl-L-homocysteine + H2O <=> Adenosine + L-Homocysteine (R00192, EC 3.13.2.1). Catalysed by adenosylhomocysteinase: C1M53_10005.
4) L-Serine + L-Homocysteine => L-Cystathionine. L-Serine + L-Homocysteine <=> L-Cystathionine + H2O (R01290, EC 4.2.1.22). Catalysed by cystathionine beta-synthase: C1M53_03470, C1M53_05260.

Cysteine biosynthesis, serine => cysteine (module M00021, complete in this genome):
1) L-Serine <=> O-Acetyl-L-serine. L-Serine + Acetyl-CoA <=> O-Acetyl-L-serine + CoA (R00586, EC 2.3.1.30). Catalysed by serine O-acetyltransferase: cysE (C1M53_30300).
2) O-Acetyl-L-serine + Hydrogen sulfide => L-Cysteine. O-Acetyl-L-serine + Hydrogen sulfide <=> L-Cysteine + Acetate (R00897, EC 2.5.1.47). Catalysed by cysteine synthase: cysK (C1M53_02355), C1M53_25865.

Methionine biosynthesis, aspartate => homoserine => methionine (module M00017, partly present):
1) L-Aspartate => 4-Phospho-L-aspartate. ATP + L-Aspartate <=> ADP + 4-Phospho-L-aspartate (R00480, EC 2.7.2.4). Catalysed by aspartate kinase: C1M53_15155.
2) 4-Phospho-L-aspartate => L-Aspartate 4-semialdehyde. L-Aspartate 4-semialdehyde + Orthophosphate + NADP+ <=> 4-Phospho-L-aspartate + NADPH + H+ (R02291, EC 1.2.1.11). Catalysed by aspartate-semialdehyde dehydrogenase: C1M53_11850.
3) L-Aspartate 4-semialdehyde <=> L-Homoserine. L-Homoserine + NAD+ <=> L-Aspartate 4-semialdehyde + NADH + H+ (R01773, EC 1.1.1.3). Catalysed by homoserine dehydrogenase: C1M53_24100. Alternatively: L-Homoserine + NADP+ <=> L-Aspartate 4-semialdehyde + NADPH + H+ (R01775, EC 1.1.1.3). Catalysed by homoserine dehydrogenase: C1M53_24100.
4) L-Homoserine <=> O-Succinyl-L-homoserine. Succinyl-CoA + L-Homoserine <=> CoA + O-Succinyl-L-homoserine (R01777, EC 2.3.1.46). Catalysed by homoserine O-acetyltransferase/O-succinyltransferase: C1M53_09130; homoserine O-succinyltransferase/O-acetyltransferase: C1M53_14215.
5) O-Succinyl-L-homoserine => L-Cystathionine. Reaction R03260. No gene is listed for this step.
6) From the product of step 3: L-Homoserine => O-Phospho-L-homoserine. Reaction R01771. No gene is listed for this step.
7) O-Phospho-L-homoserine => L-Cystathionine. Reaction R13363. No gene is listed for this step.
8) L-Cystathionine => L-Homocysteine. L-Cystathionine + H2O <=> L-Homocysteine + Ammonia + Pyruvate (R01286, EC 4.4.1.13). Catalysed by cysteine-S-conjugate beta-lyase: C1M53_15525, C1M53_21030, C1M53_25405, C1M53_29745; cysteine-S-conjugate beta-lyase: C1M53_08825.
9) L-Homocysteine => L-Methionine. 5-Methyltetrahydrofolate + L-Homocysteine <=> Tetrahydrofolate + L-Methionine (R00946, EC 2.1.1.13). Catalysed by 5-methyltetrahydrofolate--homocysteine methyltransferase: C1M53_23340, C1M53_24355, C1M53_24445. Alternatively: 5-Methyltetrahydropteroyltri-L-glutamate + L-Homocysteine <=> Tetrahydropteroyltri-L-glutamate + L-Methionine (R04405, EC 2.1.1.14). Catalysed by 5-methyltetrahydropteroyltriglutamate--homocysteine methyltransferase: C1M53_23290.

Further reactions:
* 5'-Methylthioadenosine => 5-Methylthio-D-ribose. 5'-Methylthioadenosine + H2O <=> Adenine + 5-Methylthio-D-ribose (R01401, EC 3.2.2.9). Catalysed by adenosylhomocysteine nucleosidase: C1M53_04745, C1M53_25230.
* 5-Methylthio-D-ribose => S-Methyl-5-thio-D-ribose 1-phosphate. ATP + 5-Methylthio-D-ribose <=> ADP + S-Methyl-5-thio-D-ribose 1-phosphate (R04143, EC 2.7.1.100). Catalysed by 5-methylthioribose kinase: C1M53_03250.
* 5'-Methylthioadenosine => S-Methyl-5-thio-D-ribose 1-phosphate. 5'-Methylthioadenosine + Orthophosphate <=> Adenine + S-Methyl-5-thio-D-ribose 1-phosphate (R01402, EC 2.4.2.28). Catalysed by purine-nucleoside/S-methyl-5'-thioadenosine phosphorylase / adenosine deaminase: pgeF (C1M53_20130).
* S-Methyl-5-thio-D-ribose 1-phosphate <=> S-Methyl-5-thio-D-ribulose 1-phosphate (R04420, EC 5.3.1.23). Catalysed by methylthioribose-1-phosphate isomerase: mtnA (C1M53_03245), C1M53_05725.
* S-Adenosyl-L-homocysteine => S-Ribosyl-L-homocysteine. S-Adenosyl-L-homocysteine + H2O <=> S-Ribosyl-L-homocysteine + Adenine (R00194, EC 3.2.2.9). Catalysed by adenosylhomocysteine nucleosidase: C1M53_04745, C1M53_25230.
* L-Cystathionine <=> L-Cysteine. L-Cystathionine + H2O <=> L-Cysteine + Ammonia + 2-Oxobutanoate (R01001, EC 4.4.1.1). Catalysed by cystathionine gamma-lyase: C1M53_03475, C1M53_22405.
* Methanethiol => L-Methionine. O-Acetyl-L-homoserine + Methanethiol <=> L-Methionine + Acetate (R00651, EC 2.5.1.49). Catalysed by O-acetylhomoserine (thiol)-lyase: C1M53_00080, C1M53_03515.
* 5'-Methylthioadenosine => 5'-S-Methyl-5'-thioinosine. 5'-Methylthioadenosine + H2O <=> 5'-S-Methyl-5'-thioinosine + Ammonia (R09660, EC 3.5.4.31). Catalysed by 5-methylthioadenosine/S-adenosylhomocysteine deaminase: C1M53_15660.
* S-Inosyl-L-homocysteine => S-Adenosyl-L-homocysteine. S-Adenosyl-L-homocysteine + H2O <=> S-Inosyl-L-homocysteine + Ammonia (R00193, EC 3.5.4.28). Catalysed by 5-methylthioadenosine/S-adenosylhomocysteine deaminase: C1M53_15660.
* L-Homoserine => O-Acetyl-L-homoserine. Acetyl-CoA + L-Homoserine <=> CoA + O-Acetyl-L-homoserine (R01776, EC 2.3.1.31). Catalysed by homoserine O-acetyltransferase/O-succinyltransferase: C1M53_09130; homoserine O-succinyltransferase/O-acetyltransferase: C1M53_14215.
* O-Acetyl-L-homoserine => L-Homocysteine. O-Acetyl-L-homoserine + Hydrogen sulfide <=> L-Homocysteine + Acetate (R01287, EC 2.5.1.49). Catalysed by O-acetylhomoserine (thiol)-lyase: C1M53_00080, C1M53_03515.
* O-Acetyl-L-homoserine => L-Homocysteine. O-Acetyl-L-homoserine + Thiosulfate + Thioredoxin + H+ <=> L-Homocysteine + Sulfite + Thioredoxin disulfide + Acetate (R02026). Catalysed by O-acetylhomoserine (thiol)-lyase: C1M53_00080, C1M53_03515.
* 2-Oxobutanoate <=> (S)-2-Aminobutanoate. (S)-2-Aminobutanoate + 2-Oxoglutarate <=> 2-Oxobutanoate + L-Glutamate (R10991, EC 2.6.1.42). Catalysed by branched-chain amino acid aminotransferase: C1M53_00915, C1M53_20185, C1M53_23590.
* (S)-2-Aminobutanoate => gamma-L-Glutamyl-L-2-aminobutyrate. ATP + L-Glutamate + (S)-2-Aminobutanoate <=> ADP + Orthophosphate + gamma-L-Glutamyl-L-2-aminobutyrate (R10993, EC 6.3.2.2). Catalysed by glutamate---cysteine ligase: C1M53_05115.
* O-Succinyl-L-homoserine => L-Homocysteine. O-Succinyl-L-homoserine + Hydrogen sulfide <=> L-Homocysteine + Succinate (R01288, EC 2.5.1.-). Catalysed by O-succinylhomoserine sulfhydrylase: C1M53_23045.
* L-Cysteine <=> Pyruvate. L-Cysteine + H2O <=> Hydrogen sulfide + Pyruvate + Ammonia (R00782, EC 4.4.1.1, 4.4.1.13, 4.4.1.28). Catalysed by cystathionine gamma-lyase: C1M53_03475, C1M53_22405; cysteine-S-conjugate beta-lyase: C1M53_15525, C1M53_21030, C1M53_25405, C1M53_29745; cysteine-S-conjugate beta-lyase: C1M53_08825; L-cysteine desulfidase: C1M53_29960.
* 3-Sulfino-L-alanine => 3-Sulfinylpyruvate. 3-Sulfino-L-alanine + 2-Oxoglutarate <=> 3-Sulfinylpyruvate + L-Glutamate (R02619, EC 2.6.1.1). Catalysed by aspartate aminotransferase: C1M53_20440, C1M53_20910, C1M53_20970; aspartate aminotransferase: C1M53_27290.
* Mercaptopyruvate => Pyruvate. Mercaptopyruvate + Thioredoxin <=> Hydrogen sulfide + Pyruvate + Thioredoxin disulfide (R03105, EC 2.8.1.2). Catalysed by thiosulfate/3-mercaptopyruvate sulfurtransferase: C1M53_25875.
* L-Cysteine <=> Mercaptopyruvate. L-Cysteine + 2-Oxoglutarate <=> Mercaptopyruvate + Glutamate (R00896, EC 2.6.1.1). Catalysed by aspartate aminotransferase: C1M53_20440, C1M53_20910, C1M53_20970; aspartate aminotransferase: C1M53_27290.
* L-Cysteate <=> 3-Sulfopyruvate. L-Cysteate + 2-Oxoglutarate <=> 3-Sulfopyruvate + L-Glutamate (R02433, EC 2.6.1.1). Catalysed by aspartate aminotransferase: C1M53_20440, C1M53_20910, C1M53_20970; aspartate aminotransferase: C1M53_27290.
* L-Cystine => Thiocysteine. L-Cystine + H2O <=> Pyruvate + Ammonia + Thiocysteine (R02408, EC 4.4.1.1, 4.4.1.13). Catalysed by cystathionine gamma-lyase: C1M53_03475, C1M53_22405; cysteine-S-conjugate beta-lyase: C1M53_15525, C1M53_21030, C1M53_25405, C1M53_29745; cysteine-S-conjugate beta-lyase: C1M53_08825.
* L-Serine => Dehydroalanine. L-Serine <=> Dehydroalanine + H2O (R00590, EC 4.3.1.17). Catalysed by L-serine dehydratase: C1M53_26850.
* O-Phospho-L-serine <=> 3-Phosphonooxypyruvate. O-Phospho-L-serine + 2-Oxoglutarate <=> 3-Phosphonooxypyruvate + L-Glutamate (R04173, EC 2.6.1.52). Catalysed by phosphoserine aminotransferase: C1M53_13475.
* 3-Phosphonooxypyruvate <=> 3-Phospho-D-glycerate. 3-Phospho-D-glycerate + NAD+ <=> 3-Phosphonooxypyruvate + NADH + H+ (R01513, EC 1.1.1.95). Catalysed by D-3-phosphoglycerate dehydrogenase / 2-oxoglutarate reductase: C1M53_13470, C1M53_17405.
* O-Phospho-L-serine => L-Cysteine. O-Phospho-L-serine + Hydrogen sulfide <=> L-Cysteine + Orthophosphate (R07274, EC 2.5.1.47). Catalysed by cysteine synthase: cysK, C1M53_25865.
* (2R)-3-Sulfolactate <=> 3-Sulfopyruvate. (2R)-3-Sulfolactate + NAD+ <=> 3-Sulfopyruvate + NADH + H+ (R07136, EC 1.1.1.37). Catalysed by malate dehydrogenase: mdh (C1M53_12010).

Modules complete in this genome:
* Cysteine biosynthesis, serine => cysteine (M00021)
* Methionine degradation (M00035)
* Cysteine biosynthesis, homocysteine + serine => cysteine (M00338)
